Path2Models BMID000000140581: Butirosin and neomycin biosynthesis
Organism: Rhodopseudomonas palustris (strain BisB18)
3 reactions and 4 genes.
The model assigns no subsystems; reactions are grouped by the KEGG pathway of their KEGG reaction, so a group may be only a fragment of its pathway. Arrows are two-way because the pipeline did not curate directions.

1. ATP:D-glucose 6-phosphotransferase, EC 2.7.1.1, 2.7.1.2
   H(+) + beta-D-glucose 6-phosphate(2-) + ADP ⇌ ATP + D-glucopyranose  (intracellular)
   Genes: RPC_4623

2. FMNH2:NADP+ oxidoreductase, EC 1.5.1.-, 1.5.1.29, 1.5.1.38, 1.5.1.39
   2 H(+) + flavin mononucleotide + NADPH ⇌ FMNH2 + NADP(+)  (intracellular)
   Genes: MetaCyc_GH3E_337_MONOMER or MetaCyc_GH3E_2516_MONOMER

3. FMNH2:NAD+ oxidoreductase, EC 1.5.1.-, 1.5.1.29, 1.5.1.39, 1.5.1.41, 1.5.1.42
   2 H(+) + NADH(2-) + flavin mononucleotide ⇌ FMNH2 + NAD(+)  (intracellular)
   Genes: MetaCyc_GH3E_1388_MONOMER